One subsystem of AGORA2 Streptococcus agalactiae GB00999, a genome-scale metabolic model of Streptococcus agalactiae GB00999, version 2.01: 4 reactions and 4 genes.

- GTP + Water → 7,8-dihydroneopterin 3-triphosphate(4-) + Formate + proton in the cytosol. GTP Cyclohydrolase I (EC 3.5.4.16), encoded by 1154969.3.530_1.peg.
- 4a-hydroxytetrahydrobiopterin → 6,7-dihydrobiopterin + Water in the cytosol. Tetrahydrobiopterin-4A-Carbinolamine Dehydratase, encoded by WP_000403414.1.
- 6,7-dihydrobiopterin + proton + Nicotinamide adenine dinucleotide - reduced → Nicotinamide adenine dinucleotide + 5,6,7,8-tetrahydrobiopterin in the cytosol. 6, 7-Dihydropteridine Reductase (EC 1.5.1.34), encoded by SAG0378_RS0106575 or SAG0378_RS0108305.
- 6,7-dihydrobiopterin + proton + Nicotinamide adenine dinucleotide phosphate - reduced → Nicotinamide adenine dinucleotide phosphate + 5,6,7,8-tetrahydrobiopterin in the cytosol. NADPH:6, 7-Dihydropteridine Oxidoreductase Ec:1.5.1.34, encoded by SAG0378_RS0106575 or SAG0378_RS0108305.

Subsystem: Tetrahydrobiopterin metabolism